105219.63 (emmamglass/ProbioticsAndWomensHealth): Fatty acid elongation
Organism: Ralstonia mannitolilytica
27 reactions and 21 genes.
The model file names no subsystems; reactions are grouped by the subsystem or pathway that their identifiers have in BiGG, VMH, KEGG or MetaCyc, so a group may be only a fragment of its pathway.
The model names genes by KEGG entries, such as fhi:FSC454_07420. These are probably homologs, not this organism's own genes.

1. 3-Hydroxyacyl-Coa Dehydrogenase (C16:0) (rxn34739_c), EC 1.1.1.211, 1.1.1.35
   3-Oxopalmitoyl-CoA + NADH + H+ <=> (S)-3-Hydroxyhexadecanoyl-CoA + NAD  (cytosol)
   Genes: fhi:FSC454_07420 or rmn:TK49_11415 or cbw:RR42_s3042 or rpi:Rpic_0349

2. Enoyl-Coa Hydratase (C16:0) (rxn34733_c), EC 4.2.1.17, 4.2.1.74
   (S)-3-Hydroxyhexadecanoyl-CoA <=> H2O + (2E)-Hexadecenoyl-CoA  (cytosol)
   Genes: rmn:TK49_04565 or rmn:TK49_17295 or rmn:TK49_00005 or hahe:ENC22_22280 or asoc:CB4_02579 or agr:AGROH133_11679 or dex:HWD60_13890

3. Hexadecanoyl-Coa:Nadp+ Trans-2-Oxidoreductase; (rxn33082_c), EC 1.3.1.38, 1.3.1.8
   NADPH + H+ + (2E)-Hexadecenoyl-CoA <=> NADP + Palmitoyl-CoA  (cytosol)
   Genes: agl:PYTT_1108

4. Palmitoyl-Coa Deacylase (rxn20503_c), EC 3.1.2.2, 3.1.2.22
   H2O + Palmitoyl-CoA => CoA + H+ + Palmitate  (cytosol)
   Genes: axo:NH44784_053081

5. 3-Hydroxyacyl-Coa Dehydrogenase (C10:0) (rxn34736_c), EC 1.1.1.211, 1.1.1.35
   3-Oxodecanoyl-CoA + NADH + H+ <=> (S)-Hydroxydecanoyl-CoA + NAD  (cytosol)
   Genes: fhi:FSC454_07420 or rmn:TK49_11415 or cbw:RR42_s3042 or rpi:Rpic_0349

6. Enoyl-Coa Hydratase (C10:0) (rxn34730_c), EC 4.2.1.17, 4.2.1.74
   (S)-Hydroxydecanoyl-CoA <=> H2O + (2E)-Decenoyl-CoA  (cytosol)
   Genes: rmn:TK49_04565 or rmn:TK49_17295 or rmn:TK49_00005 or hahe:ENC22_22280 or asoc:CB4_02579 or agr:AGROH133_11679 or dex:HWD60_13890

7. Trans-Dec-2-Enoyl-Coa Reductase (rxn32093_c), EC 1.3.1.38, 1.3.1.8
   NADPH + H+ + (2E)-Decenoyl-CoA <=> NADP + Decanoyl-CoA  (cytosol)
   Genes: agl:PYTT_1108

8. 3-ketoacyl-CoA thiolase (rxn19982_c), EC 2.3.1.16
   CoA + 3-Oxododecanoyl-CoA <=> Acetyl-CoA + Decanoyl-CoA  (cytosol)
   Genes: rmn:TK49_05445 or rmn:TK49_14705

9. Acetyl-Coa C-Acyltransferase, Putative / 3-Ketoacyl-Coa Thiolase, Putative (rxn19980_c), EC 2.3.1.16, 2.3.1.9
   Acetyl-CoA + Butyryl-CoA <=> CoA + 3-Oxohexanoyl-CoA  (cytosol)
   Genes: rmn:TK49_04400 or rmn:TK49_12205 or rmn:TK49_05445 or rmn:TK49_11425 or rmn:TK49_14705 or rmn:TK49_05775 or rmn:TK49_12180

10. 3-Hydroxyacyl-Coa Dehydrogenase (C6:0) (rxn34734_c), EC 1.1.1.211, 1.1.1.35
   3-Oxohexanoyl-CoA + NADH + H+ <=> (S)-Hydroxyhexanoyl-CoA + NAD  (cytosol)
   Genes: fhi:FSC454_07420 or rmn:TK49_11415 or cbw:RR42_s3042 or rpi:Rpic_0349

11. Enoyl-Coa Hydratase (C6:0) (rxn34728_c), EC 4.2.1.-, 4.2.1.17, 4.2.1.74
   (S)-Hydroxyhexanoyl-CoA <=> H2O + (2E)-Hexenoyl-CoA  (cytosol)
   Genes: rmn:TK49_04565 or rmn:TK49_17295 or rmn:TK49_00005 or hahe:ENC22_22280 or asoc:CB4_02579 or agr:AGROH133_11679 or dex:HWD60_13890

12. Trans-Hex-2-Enoyl-Coa Reductase (rxn32210_c), EC 1.3.1.38, 1.3.1.8
   NADPH + H+ + (2E)-Hexenoyl-CoA <=> NADP + Hexanoyl-CoA  (cytosol)
   Genes: agl:PYTT_1108

13. Acetyl-Coa C-Acyltransferase, Putative / 3-Ketoacyl-Coa Thiolase, Putative (rxn19989_c), EC 2.3.1.16
   Acetyl-CoA + Hexanoyl-CoA <=> CoA + 3-Oxooctanoyl-CoA  (cytosol)
   Genes: rmn:TK49_05445 or rmn:TK49_14705

14. 3-Hydroxyacyl-Coa Dehydrogenase (C8:0) (rxn34735_c), EC 1.1.1.211, 1.1.1.35
   3-Oxooctanoyl-CoA + NADH + H+ <=> (S)-Hydroxyoctanoyl-CoA + NAD  (cytosol)
   Genes: fhi:FSC454_07420 or rmn:TK49_11415 or cbw:RR42_s3042 or rpi:Rpic_0349

15. Enoyl-Coa Hydratase (C8:0) (rxn34729_c), EC 4.2.1.17, 4.2.1.74
   (S)-Hydroxyoctanoyl-CoA <=> H2O + (2E)-Octenoyl-CoA  (cytosol)
   Genes: rmn:TK49_04565 or rmn:TK49_17295 or rmn:TK49_00005 or hahe:ENC22_22280 or asoc:CB4_02579 or agr:AGROH133_11679 or dex:HWD60_13890

16. Trans-Oct-2-Enoyl-Coa Reductase (rxn33327_c), EC 1.3.1.38, 1.3.1.8
   NADPH + H+ + (2E)-Octenoyl-CoA <=> NADP + Octanoyl-CoA  (cytosol)
   Genes: agl:PYTT_1108

17. 3-ketoacyl-CoA thiolase (rxn19988_c), EC 2.3.1.16
   CoA + 3-Oxodecanoyl-CoA <=> Acetyl-CoA + Octanoyl-CoA  (cytosol)
   Genes: rmn:TK49_05445 or rmn:TK49_14705

18. 3-ketoacyl-CoA thiolase (rxn19979_c), EC 2.3.1.155, 2.3.1.16
   CoA + 3-Oxopalmitoyl-CoA <=> Acetyl-CoA + Myristoyl-CoA  (cytosol)
   Genes: rmn:TK49_05445 or rmn:TK49_14705

19. 3-ketoacyl-CoA thiolase (rxn19986_c), EC 2.3.1.16
   CoA + 3-Oxotetradecanoyl-CoA <=> Acetyl-CoA + Lauroyl-CoA  (cytosol)
   Genes: rmn:TK49_05445 or rmn:TK49_14705

20. NADPH-dependent trans-2-enoyl-CoA reductase (rxn38811_c), EC 1.3.1.38, 1.3.1.8
   NADP + Lauroyl-CoA <=> NADPH + H+ + (2E)-Dodecenoyl-CoA  (cytosol)
   Genes: agl:PYTT_1108

21. Enoyl-Coa Hydratase (C12:0) (rxn34731_c), EC 4.2.1.17, 4.2.1.74
   (S)-3-Hydroxydodecanoyl-CoA <=> H2O + (2E)-Dodecenoyl-CoA  (cytosol)
   Genes: rmn:TK49_04565 or rmn:TK49_17295 or rmn:TK49_00005 or hahe:ENC22_22280 or asoc:CB4_02579 or agr:AGROH133_11679 or dex:HWD60_13890

22. Trans-Tetradec-2-Enoyl-Coa Reductase (rxn32850_c), EC 1.3.1.38, 1.3.1.8
   NADPH + H+ + (2E)-Tetradecenoyl-CoA <=> NADP + Myristoyl-CoA  (cytosol)
   Genes: agl:PYTT_1108

23. 3-Hydroxyacyl-Coa Dehydrogenase (C12:0) (rxn34737_c), EC 1.1.1.211, 1.1.1.35
   3-Oxododecanoyl-CoA + NADH + H+ <=> (S)-3-Hydroxydodecanoyl-CoA + NAD  (cytosol)
   Genes: fhi:FSC454_07420 or rmn:TK49_11415 or cbw:RR42_s3042 or rpi:Rpic_0349

24. 3-Hydroxyacyl-Coa Dehydrogenase (C14:0) (rxn34738_c), EC 1.1.1.211, 1.1.1.35
   3-Oxotetradecanoyl-CoA + NADH + H+ <=> (S)-3-Hydroxytetradecanoyl-CoA + NAD  (cytosol)
   Genes: fhi:FSC454_07420 or rmn:TK49_11415 or cbw:RR42_s3042 or rpi:Rpic_0349

25. Enoyl-Coa Hydratase (C14:0) (rxn34732_c), EC 4.2.1.17, 4.2.1.74
   (S)-3-Hydroxytetradecanoyl-CoA <=> H2O + (2E)-Tetradecenoyl-CoA  (cytosol)
   Genes: rmn:TK49_04565 or rmn:TK49_17295 or rmn:TK49_00005 or hahe:ENC22_22280 or asoc:CB4_02579 or agr:AGROH133_11679 or dex:HWD60_13890

26. (3R)-3-Hydroxyacyl-CoA:NADP+ oxidoreductase (rxn06038_c), EC 1.1.1.330, 1.1.1.36
   (R)-3-Hydroxyacyl-CoA + NADP <=> 3-Oxoacyl-CoA + NADPH + H+  (cytosol)
   Genes: rmn:TK49_12200

27. (3S)-3-Hydroxyacyl-CoA hydro-lyase (rxn06216_c), EC 4.2.1.-, 4.2.1.134, 4.2.1.17
   (S)-3-Hydroxyacyl-CoA <=> trans-2-Enoyl-CoA + H2O  (cytosol)
   Genes: dex:HWD60_13890